# One carbon pool by folate - Corynebacterium diphtheriae BH8
KEGG pathway cdb00670
Organism: Corynebacterium diphtheriae BH8 (Prokaryotes > Bacteria > Actinomycetota > Corynebacterium)
Projected from a reference pathway through KEGG orthologs, so not all of it need apply to this organism.
Class: Metabolism > Metabolism of cofactors and vitamins

C1-unit interconversion, prokaryotes (module M00140, complete in this genome)
1) Tetrahydrofolate <=> 5,10-Methylenetetrahydrofolate. 5,10-Methylenetetrahydrofolate + Glycine + H2O <=> Tetrahydrofolate + L-Serine (R00945, EC 2.1.2.1). Catalysed by glycine hydroxymethyltransferase: glyA (CDBH8_0883).
2) 5,10-Methylenetetrahydrofolate <=> 5,10-Methenyltetrahydrofolate. 5,10-Methylenetetrahydrofolate + NADP+ <=> 5,10-Methenyltetrahydrofolate + NADPH (R01220, EC 1.5.1.5). Catalysed by methylenetetrahydrofolate dehydrogenase (NADP+) / methenyltetrahydrofolate cyclohydrolase: folD (CDBH8_0576).
3) 5,10-Methenyltetrahydrofolate <=> 10-Formyltetrahydrofolate. 5,10-Methenyltetrahydrofolate + H2O <=> 10-Formyltetrahydrofolate + H+ (R01655, EC 3.5.4.9). Catalysed by methylenetetrahydrofolate dehydrogenase (NADP+) / methenyltetrahydrofolate cyclohydrolase: folD.
4) 10-Formyltetrahydrofolate <=> Tetrahydrofolate. Tetrahydrofolate + Formate + ATP <=> ADP + Orthophosphate + 10-Formyltetrahydrofolate (R00943, EC 6.3.4.3). Catalysed by formate--tetrahydrofolate ligase: fhs (CDBH8_1231).

Betaine biosynthesis, choline => betaine (module M00555, complete in this genome)
1) Choline => Betaine aldehyde. Choline + Acceptor <=> Betaine aldehyde + Reduced acceptor (R01025, EC 1.1.99.1). Catalysed by choline dehydrogenase: betA (CDBH8_2178).
2) Betaine aldehyde => Betaine. Betaine aldehyde + NAD+ + H2O <=> Betaine + NADH + 2 H+ (R02565, EC 1.2.1.8). Catalysed by betaine-aldehyde dehydrogenase: gbsA (CDBH8_2176). Alternatively: Betaine aldehyde + NADP+ + H2O <=> Betaine + NADPH + 2 H+ (R02566, EC 1.2.1.8). Catalysed by betaine-aldehyde dehydrogenase: gbsA.

Methionine degradation (module M00035, partly present)
1) L-Methionine => S-Adenosyl-L-methionine. Orthophosphate + Diphosphate + S-Adenosyl-L-methionine <=> ATP + L-Methionine + H2O (R00177, EC 2.5.1.6). Catalysed by S-adenosylmethionine synthetase: metK (CDBH8_1302).
2) S-Adenosyl-L-methionine => S-Adenosyl-L-homocysteine. S-Adenosyl-L-methionine + DNA cytosine <=> S-Adenosyl-L-homocysteine + 5-Methylcytosine in DNA (R04858, EC 2.1.1.37). Catalysed by DNA (cytosine-5)-methyltransferase 1: dcm (CDBH8_0988).
3) S-Adenosyl-L-homocysteine => L-Homocysteine. S-Adenosyl-L-homocysteine + H2O <=> Adenosine + L-Homocysteine (R00192, EC 3.13.2.1). Catalysed by adenosylhomocysteinase: sahH (CDBH8_0653).
4) L-Serine + L-Homocysteine => L-Cystathionine. Reaction R01290. No gene is listed for this step.

Further reactions
- 5-Methyltetrahydrofolate <=> Tetrahydrofolate. 5-Methyltetrahydrofolate + L-Homocysteine <=> Tetrahydrofolate + L-Methionine (R00946, EC 2.1.1.13). Catalysed by 5-methyltetrahydrofolate--homocysteine methyltransferase: metH (CDBH8_1237).
- 5,10-Methylenetetrahydrofolate <=> Dihydrofolate. dUMP + 5,10-Methylenetetrahydrofolate <=> Dihydrofolate + dTMP (R02101, EC 2.1.1.45). Catalysed by thymidylate synthase: thyA (CDBH8_0782).
- Dihydrofolate <=> Tetrahydrofolate. Tetrahydrofolate + NAD+ <=> Dihydrofolate + NADH + H+ (R00936, EC 1.5.1.3). Catalysed by dihydrofolate reductase: CDBH8_0781.
- Dihydrofolate <=> Tetrahydrofolate. Tetrahydrofolate + NADP+ <=> Dihydrofolate + NADPH + H+ (R00939, EC 1.5.1.3). Catalysed by dihydrofolate reductase: CDBH8_0781.
- 5,10-Methylenetetrahydrofolate <=> Tetrahydrofolate. 5,10-Methylenetetrahydrofolate + dUMP + NADPH + H+ <=> Tetrahydrofolate + dTMP + NADP+ (R06613, EC 2.1.1.148). Catalysed by thymidylate synthase (FAD): CDBH8_1459.
- 5,10-Methylenetetrahydrofolate => 5-Methyltetrahydrofolate. 5-Methyltetrahydrofolate + NAD+ <=> 5,10-Methylenetetrahydrofolate + NADH + H+ (R07168, EC 1.5.1.54). Catalysed by methylenetetrahydrofolate reductase (NADH): metF (CDBH8_1597).
- Folinic acid => 5,10-Methenyltetrahydrofolate. ATP + Folinic acid + H+ <=> ADP + Orthophosphate + 5,10-Methenyltetrahydrofolate (R02301, EC 6.3.3.2). Catalysed by 5-formyltetrahydrofolate cyclo-ligase: CDBH8_0819.
- 5,10-Methenyltetrahydrofolate => Tetrahydrofolate. 5'-Phosphoribosylglycinamide + 5,10-Methenyltetrahydrofolate + H2O <=> 5'-Phosphoribosyl-N-formylglycinamide + Tetrahydrofolate (R04326, EC 2.1.2.2). Catalysed by phosphoribosylglycinamide formyltransferase 1: purN (CDBH8_0795).
- 10-Formyltetrahydrofolate <=> Tetrahydrofolate. 10-Formyltetrahydrofolate + 5'-Phosphoribosylglycinamide <=> Tetrahydrofolate + 5'-Phosphoribosyl-N-formylglycinamide (R04325, EC 2.1.2.2). Catalysed by phosphoribosylglycinamide formyltransferase 1: purN.
- 10-Formyltetrahydrofolate <=> Tetrahydrofolate. 10-Formyltetrahydrofolate + 1-(5'-Phosphoribosyl)-5-amino-4-imidazolecarboxamide <=> Tetrahydrofolate + 1-(5'-Phosphoribosyl)-5-formamido-4-imidazolecarboxamide (R04560, EC 2.1.2.3). Catalysed by phosphoribosylaminoimidazolecarboxamide formyltransferase / IMP cyclohydrolase: purH (CDBH8_0796).
- Folate => Tetrahydrofolate. Tetrahydrofolate + 2 NAD+ <=> Folate + 2 NADH + 2 H+ (R00937, EC 1.5.1.3). Catalysed by dihydrofolate reductase: CDBH8_0781.
- Folate => Tetrahydrofolate. Tetrahydrofolate + 2 NADP+ <=> Folate + 2 NADPH + 2 H+ (R00940, EC 1.5.1.3). Catalysed by dihydrofolate reductase: CDBH8_0781.
- Folate <=> Dihydrofolate. Dihydrofolate + NAD+ <=> Folate + NADH + H+ (R02235, EC 1.5.1.3). Catalysed by dihydrofolate reductase: CDBH8_0781.
- Folate <=> Dihydrofolate. Dihydrofolate + NADP+ <=> Folate + NADPH + H+ (R02236, EC 1.5.1.3). Catalysed by dihydrofolate reductase: CDBH8_0781.

Other genes on the map
- lpd (CDBH8_0308): dihydrolipoamide dehydrogenase [K00382; EC 1.8.1.4]

Modules complete in this genome
- C1-unit interconversion, prokaryotes (M00140)
- Betaine biosynthesis, choline => betaine (M00555)
